One subsystem of AGORA2 Staphylococcus aureus M1321, a genome-scale metabolic model of Staphylococcus aureus M1321, version 2.01: 124 reactions and 11 genes.

- 2-methylpropionyl-ACP,isobutyryl-ACP + H+ + Malonyl-[acyl-carrier protein] => 4-methyl-3-oxo-pentanoyl-ACP + acyl carrier protein + CO2 in the cytosol. 2-methylpropionyl-ACPmalonyl-[acyl-carrier-protein] C-acyltransferase (decarboxylating) (EC 2.3.1.41), encoded by U7S_RS12290 and U7S_RS12295.
- 4-methyl-3-oxo-pentanoyl-ACP + H+ + NADPH <=> 4-methyl-3-hydroxy-pentanoyl-ACP + NADP+ in the cytosol. 4-methyl-3-oxo-pentanoyl-ACPNADP+ oxidoreductase (EC 1.1.1.100), encoded by U7S_RS13795.
- 3-methylbutanoyl-ACP,isovaleryl-ACP + H+ + Malonyl-[acyl-carrier protein] => 5-methyl-3-oxo-hexanoyl-ACP + acyl carrier protein + CO2 in the cytosol. 3-methylbutanoyl-ACPmalonyl-[acyl-carrier-protein] C-acyltransferase (decarboxylating) (EC 2.3.1.41), encoded by U7S_RS12295 and U7S_RS12290.
- 5-methyl-3-oxo-hexanoyl-ACP + H+ + NADPH <=> 5-methyl-3-hydroxy-hexanoyl-ACP + NADP+ in the cytosol. 5-methyl-3-oxo-hexanoyl-ACPNADP+ oxidoreductase (EC 1.1.1.100), encoded by U7S_RS13795.
- 5-methyl-3-hydroxy-hexanoyl-ACP => 5-methyl-trans-hex-2-enoyl-ACP + H2O in the cytosol. 5-methyl-3-hydroxy-hexanoyl-ACP hydro-lyase (EC 4.2.1.59), no gene assigned.
- 5-methyl-trans-hex-2-enoyl-ACP + H+ + NADH => 5-methyl-hexanoyl-ACP + NAD+ in the cytosol. 5-methyl-trans-hex-2-enoyl-ACPNAD+ oxidoreductase (A-specific) (EC 1.3.1.9), encoded by U7S_RS12425.
- 5-methyl-hexanoyl-ACP + H+ + Malonyl-[acyl-carrier protein] => 7-methyl-3-oxo-octanoyl-ACP + acyl carrier protein + CO2 in the cytosol. 5-methyl-hexanoyl-ACPmalonyl-[acyl-carrier-protein] C-acyltransferase (decarboxylating) (EC 2.3.1.41), encoded by U7S_RS12295 and U7S_RS12290.
- 7-methyl-3-oxo-octanoyl-ACP + H+ + NADPH <=> 7-methyl-3-hydroxy-octanoyl-ACP + NADP+ in the cytosol. 7-methyl-3-oxo-octanoyl-ACPNADP+ oxidoreductase (EC 1.1.1.100), encoded by U7S_RS13795.
- 7-methyl-3-hydroxy-octanoyl-ACP => 7-methyl-trans-oct-2-enoyl-ACP + H2O in the cytosol. 7-methyl-3-hydroxy-octanoyl-ACP hydro-lyase (EC 4.2.1.59), no gene assigned.
- 7-methyl-trans-oct-2-enoyl-ACP + H+ + NADH => 7-methyl-octanoyl-ACP + NAD+ in the cytosol. 7-methyl-trans-oct-2-enoyl-ACPNAD+ oxidoreductase (A-specific) (EC 1.3.1.9), encoded by U7S_RS12425.
- 7-methyl-octanoyl-ACP + H+ + Malonyl-[acyl-carrier protein] => 9-methyl-3-oxo-decanoyl-ACP + acyl carrier protein + CO2 in the cytosol. 7-methyl-octanoyl-ACPmalonyl-[acyl-carrier-protein] C-acyltransferase (decarboxylating) (EC 2.3.1.41), encoded by U7S_RS12295 and U7S_RS12290.
- 9-methyl-3-oxo-decanoyl-ACP + H+ + NADPH <=> 9-methyl-3-hydroxy-decanoyl-ACP + NADP+ in the cytosol. 9-methyl-3-oxo-decanoyl-ACPNADP+ oxidoreductase (EC 1.1.1.100), encoded by U7S_RS13795.
- 9-methyl-3-hydroxy-decanoyl-ACP => 9-methyl-trans-dec-2-enoyl-ACP + H2O in the cytosol. 9-methyl-3-hydroxy-decanoyl-ACP hydro-lyase (EC 4.2.1.59), no gene assigned.
- 9-methyl-trans-dec-2-enoyl-ACP + H+ + NADH => 9-methyl-decanoyl-ACP + NAD+ in the cytosol. 9-methyl-trans-dec-2-enoyl-ACPNAD+ oxidoreductase (A-specific) (EC 1.3.1.9), encoded by U7S_RS12425.
- 9-methyl-decanoyl-ACP + H+ + Malonyl-[acyl-carrier protein] => 11-methyl-3-oxo-dodecanoyl-ACP + acyl carrier protein + CO2 in the cytosol. 9-methyl-decanoyl-ACPmalonyl-[acyl-carrier-protein] C-acyltransferase (decarboxylating) (EC 2.3.1.41), encoded by U7S_RS12295 and U7S_RS12290.
- 11-methyl-3-oxo-dodecanoyl-ACP + H+ + NADPH <=> 11-methyl-3-hydroxy-dodecanoyl-ACP + NADP+ in the cytosol. 11-methyl-3-oxo-dodecanoyl-ACPNADP+ oxidoreductase (EC 1.1.1.100), encoded by U7S_RS13795.
- 11-methyl-3-hydroxy-dodecanoyl-ACP => 11-methyl-trans-dodec-2-enoyl-ACP + H2O in the cytosol. 11-methyl-3-hydroxy-dodecanoyl-ACP hydro-lyase (EC 4.2.1.59), no gene assigned.
- 11-methyl-trans-dodec-2-enoyl-ACP + H+ + NADH => 11-methyl-dodecanoyl-ACP + NAD+ in the cytosol. 11-methyl-trans-dodec-2-enoyl-ACPNAD+ oxidoreductase (A-specific) (EC 1.3.1.9), encoded by U7S_RS12425.
- 11-methyl-dodecanoyl-ACP + H+ + Malonyl-[acyl-carrier protein] => 13-methyl-3-oxo-tetra-decanoyl-ACP + acyl carrier protein + CO2 in the cytosol. 11-methyl-dodecanoyl-ACPmalonyl-[acyl-carrier-protein] C-acyltransferase (decarboxylating) (EC 2.3.1.41), encoded by U7S_RS12290 and U7S_RS12295.
- 13-methyl-3-oxo-tetra-decanoyl-ACP + H+ + NADPH <=> 13-methyl-3-hydroxy-tetra-decanoyl-ACP + NADP+ in the cytosol. 13-methyl-3-oxo-tetra-decanoyl-ACPNADP+ oxidoreductase (EC 1.1.1.100), encoded by U7S_RS13795.
- 13-methyl-3-hydroxy-tetra-decanoyl-ACP => 13-methyl-trans-tetra-dec-2-enoyl-ACP + H2O in the cytosol. 13-methyl-3-hydroxy-tetra-decanoyl-ACP hydro-lyase (EC 4.2.1.59), no gene assigned.
- 13-methyl-trans-tetra-dec-2-enoyl-ACP + H+ + NADH => 13-methyl-tetra-decanoyl-ACP + NAD+ in the cytosol. 13-methyl-trans-tetra-dec-2-enoyl-ACPNAD+ oxidoreductase (A-specific) (EC 1.3.1.9), encoded by U7S_RS12425.
- 13-methyl-tetra-decanoyl-ACP + H+ + Malonyl-[acyl-carrier protein] => 15-methyl-3-oxo-hexa-decanoyl-ACP + acyl carrier protein + CO2 in the cytosol. 13-methyl-tetra-decanoyl-ACPmalonyl-[acyl-carrier-protein] C-acyltransferase (decarboxylating) (EC 2.3.1.41), encoded by U7S_RS12290 and U7S_RS12295.
- 15-methyl-3-oxo-hexa-decanoyl-ACP + H+ + NADPH <=> 15-methyl-3-hydroxy-hexa-decanoyl-ACP + NADP+ in the cytosol. 15-methyl-3-oxo-hexa-decanoyl-ACPNADP+ oxidoreductase (EC 1.1.1.100), encoded by U7S_RS13795.
- 15-methyl-3-hydroxy-hexa-decanoyl-ACP => 15-methyl-trans-hexa-dec-2-enoyl-ACP + H2O in the cytosol. 15-methyl-3-hydroxy-hexa-decanoyl-ACP hydro-lyase (EC 4.2.1.59), no gene assigned.
- 15-methyl-trans-hexa-dec-2-enoyl-ACP + H+ + NADH => 15-methyl-hexa-decanoyl-ACP + NAD+ in the cytosol. 15-methyl-trans-hexa-dec-2-enoyl-ACPNAD+ oxidoreductase (A-specific) (EC 1.3.1.9), encoded by U7S_RS12425.
- 2-methylbutanoyl-ACP,2-methylbutyryl-ACP + H+ + Malonyl-[acyl-carrier protein] => 4-methyl-3-oxo-hexanoyl-ACP + acyl carrier protein + CO2 in the cytosol. 4-methyl-3-oxo-hexanoyl-ACPmalonyl-[acyl-carrier-protein] C-acyltransferase (decarboxylating) (EC 2.3.1.41), encoded by U7S_RS12290 and U7S_RS12295.
- 4-methyl-3-oxo-hexanoyl-ACP + H+ + NADPH <=> 4-methyl-3-hydroxy-hexanoyl-ACP + NADP+ in the cytosol. 4-methyl-3-oxo-hexanoyl-ACPNADP+ oxidoreductase (EC 1.1.1.100), encoded by U7S_RS13795.
- 4-methyl-3-hydroxy-hexanoyl-ACP => 4-methyl-trans-hex-2-enoyl-ACP + H2O in the cytosol. 4-methyl-3-hydroxy-hexanoyl-ACP hydro-lyase (EC 4.2.1.59), no gene assigned.
- 4-methyl-trans-hex-2-enoyl-ACP + H+ + NADH => 4-methyl-hexanoyl-ACP + NAD+ in the cytosol. 4-methyl-trans-hex-2-enoyl-ACPNAD+ oxidoreductase (A-specific) (EC 1.3.1.9), encoded by U7S_RS12425.
- 4-methyl-hexanoyl-ACP + H+ + Malonyl-[acyl-carrier protein] => 6-methyl-3-oxo-octanoyl-ACP + acyl carrier protein + CO2 in the cytosol. 4-methyl-hexanoyl-ACPmalonyl-[acyl-carrier-protein] C-acyltransferase (decarboxylating) (EC 2.3.1.41), encoded by U7S_RS12290 and U7S_RS12295.
- 6-methyl-3-oxo-octanoyl-ACP + H+ + NADPH <=> 6-methyl-3-hydroxy-octanoyl-ACP + NADP+ in the cytosol. 6-methyl-3-oxo-octanoyl-ACPNADP+ oxidoreductase (EC 1.1.1.100), encoded by U7S_RS13795.
- 6-methyl-3-hydroxy-octanoyl-ACP => 6-methyl-trans-oct-2-enoyl-ACP + H2O in the cytosol. 6-methyl-3-hydroxy-octanoyl-ACP hydro-lyase (EC 4.2.1.59), no gene assigned.
- 6-methyl-trans-oct-2-enoyl-ACP + H+ + NADH => 6-methyl-octanoyl-ACP + NAD+ in the cytosol. 6-methyl-trans-oct-2-enoyl-ACPNAD+ oxidoreductase (A-specific) (EC 1.3.1.9), encoded by U7S_RS12425.
- 6-methyl-octanoyl-ACP + H+ + Malonyl-[acyl-carrier protein] => 8-methyl-3-oxo-decanoyl-ACP + acyl carrier protein + CO2 in the cytosol. 6-methyl-octanoyl-ACPmalonyl-[acyl-carrier-protein] C-acyltransferase (decarboxylating) (EC 2.3.1.41), encoded by U7S_RS12295 and U7S_RS12290.
- 8-methyl-3-oxo-decanoyl-ACP + H+ + NADPH <=> 8-methyl-3-hydroxy-decanoyl-ACP + NADP+ in the cytosol. 8-methyl-3-oxo-decanoyl-ACPNADP+ oxidoreductase (EC 1.1.1.100), encoded by U7S_RS13795.
- 8-methyl-3-hydroxy-decanoyl-ACP => 8-methyl-trans-dec-2-enoyl-ACP + H2O in the cytosol. 8-methyl-3-hydroxy-decanoyl-ACP hydro-lyase (EC 4.2.1.59), no gene assigned.
- 8-methyl-trans-dec-2-enoyl-ACP + H+ + NADH => 8-methyl-decanoyl-ACP + NAD+ in the cytosol. 8-methyl-trans-dec-2-enoyl-ACPNAD+ oxidoreductase (A-specific) (EC 1.3.1.9), encoded by U7S_RS12425.
- 8-methyl-decanoyl-ACP + H+ + Malonyl-[acyl-carrier protein] => 10-methyl-3-oxo-dodecanoyl-ACP + acyl carrier protein + CO2 in the cytosol. 8-methyl-decanoyl-ACPmalonyl-[acyl-carrier-protein] C-acyltransferase (decarboxylating) (EC 2.3.1.41), encoded by U7S_RS12290 and U7S_RS12295.
- 10-methyl-3-oxo-dodecanoyl-ACP + H+ + NADPH <=> 10-methyl-3-hydroxy-dodecanoyl-ACP + NADP+ in the cytosol. 10-methyl-3-oxo-dodecanoyl-ACPNADP+ oxidoreductase (EC 1.1.1.100), encoded by U7S_RS13795.
- 10-methyl-3-hydroxy-dodecanoyl-ACP => 10-methyl-trans-dodec-2-enoyl-ACP + H2O in the cytosol. 10-methyl-3-hydroxy-dodecanoyl-ACP hydro-lyase (EC 4.2.1.59), no gene assigned.
- 10-methyl-trans-dodec-2-enoyl-ACP + H+ + NADH => 10-methyl-dodecanoyl-ACP + NAD+ in the cytosol. 10-methyl-trans-dodec-2-enoyl-ACPNAD+ oxidoreductase (A-specific) (EC 1.3.1.9), encoded by U7S_RS12425.
- 10-methyl-dodecanoyl-ACP + H+ + Malonyl-[acyl-carrier protein] => 12-methyl-3-oxo-tetra-decanoyl-ACP + acyl carrier protein + CO2 in the cytosol. 10-methyl-dodecanoyl-ACPmalonyl-[acyl-carrier-protein] C-acyltransferase (decarboxylating) (EC 2.3.1.41), encoded by U7S_RS12290 and U7S_RS12295.
- 12-methyl-3-oxo-tetra-decanoyl-ACP + H+ + NADPH <=> 12-methyl-3-hydroxy-tetra-decanoyl-ACP + NADP+ in the cytosol. 12-methyl-3-oxo-tetra-decanoyl-ACPNADP+ oxidoreductase (EC 1.1.1.100), encoded by U7S_RS13795.
- 12-methyl-3-hydroxy-tetra-decanoyl-ACP => 12-methyl-trans-tetra-dec-2-enoyl-ACP + H2O in the cytosol. 12-methyl-3-hydroxy-tetra-decanoyl-ACP hydro-lyase (EC 4.2.1.59), no gene assigned.
- 12-methyl-trans-tetra-dec-2-enoyl-ACP + H+ + NADH => 12-methyl-tetra-decanoyl-ACP + NAD+ in the cytosol. 12-methyl-trans-tetra-dec-2-enoyl-ACPNAD+ oxidoreductase (A-specific) (EC 1.3.1.9), encoded by U7S_RS12425.
- 12-methyl-tetra-decanoyl-ACP + H+ + Malonyl-[acyl-carrier protein] => 14-methyl-3-oxo-hexa-decanoyl-ACP + acyl carrier protein + CO2 in the cytosol. 12-methyl-tetra-decanoyl-ACPmalonyl-[acyl-carrier-protein] C-acyltransferase (decarboxylating) (EC 2.3.1.41), encoded by U7S_RS12295 and U7S_RS12290.
- 14-methyl-3-oxo-hexa-decanoyl-ACP + H+ + NADPH <=> 14-methyl-3-hydroxy-hexa-decanoyl-ACP + NADP+ in the cytosol. 14-methyl-3-oxo-hexa-decanoyl-ACPNADP+ oxidoreductase (EC 1.1.1.100), encoded by U7S_RS13795.
- 14-methyl-3-hydroxy-hexa-decanoyl-ACP => 14-methyl-trans-hexa-dec-2-enoyl-ACP + H2O in the cytosol. 14-methyl-3-hydroxy-hexa-decanoyl-ACP hydro-lyase (EC 4.2.1.59), no gene assigned.
- 14-methyl-trans-hexa-dec-2-enoyl-ACP + H+ + NADH => 14-methyl-hexa-decanoyl-ACP + NAD+ in the cytosol. 14-methyl-trans-hexa-dec-2-enoyl-ACPNAD+ oxidoreductase (A-specific) (EC 1.3.1.9), encoded by U7S_RS12425.
- H+ + NADH + trans-Oct-2-enoyl-CoA => NAD+ + Octanoyl-CoA (n-C8:0CoA) in the cytosol. acyl-CoA dehydrogenase (octanoyl-CoA), reversed (EC 1.3.8.7, 1.3.8.8), encoded by U7S_RS08425 or U7S_RS05470.
- trans-Dec-2-enoyl-CoA + H+ + NADH => Decanoyl-CoA (n-C10:0CoA) + NAD+ in the cytosol. acyl-CoA dehydrogenase (decanoyl-CoA), reversed (EC 1.3.8.7, 1.3.8.8), encoded by U7S_RS05470 or U7S_RS08425.
- trans-Dodec-2-enoyl-CoA + H+ + NADH => Dodecanoyl-CoA (n-C12:0CoA) + NAD+ in the cytosol. acyl-CoA dehydrogenase (dodecanoyl-CoA), reversed (EC 1.3.8.7, 1.3.8.8), encoded by U7S_RS08425 or U7S_RS05470.
- H+ + NADH + trans-Tetradec-2-enoyl-CoA => NAD+ + Tetradecanoyl-CoA (n-C14:0CoA) in the cytosol. acyl-CoA dehydrogenase (tetradecanoyl-CoA), reversed (EC 1.3.8.7, 1.3.8.8), encoded by U7S_RS05470 or U7S_RS08425.
- H+ + trans-Hexadec-2-enoyl-CoA + NADH => NAD+ + Palmitoyl-CoA (n-C16:0CoA) in the cytosol. acyl-CoA dehydrogenase (hexadecanoyl-CoA), irreversible (EC 1.3.8.7, 1.3.8.8), encoded by U7S_RS05470 or U7S_RS08425.
- 10-methyl-trans-undec-2-enoyl-ACP + H+ + NADH => 10-methyl-undecanoyl-ACP + NAD+ in the cytosol. 10-methyl-trans-undec-2-enoyl-ACPNAD+ oxidoreductase (A-specific) (EC 1.3.1.9), encoded by U7S_RS12425.
- 10-methyl-undecanoyl-ACP + H+ + Malonyl-[acyl-carrier protein] => 12-methyl-3-oxo-tridecanoyl-ACP + acyl carrier protein + CO2 in the cytosol. 10-methyl-undecanoyl-ACPmalonyl-[acyl-carrier-protein] C-acyltransferase (decarboxylating) (EC 2.3.1.41), encoded by U7S_RS12295 and U7S_RS12290.
- 12-methyl-3-oxo-tridecanoyl-ACP + H+ + NADPH <=> 12-methyl-3-hydroxy-tridecanoyl-ACP + NADP+ in the cytosol. 12-methyl-3-oxo-tridecanoyl-ACPNADP+ oxidoreductase (EC 1.1.1.100), encoded by U7S_RS13795.
- 12-methyl-trans-tridec-2-enoyl-ACP + H+ + NADH => 12-methyl-tridecanoyl-ACP + NAD+ in the cytosol. 12-methyl-trans-tridec-2-enoyl-ACPNAD+ oxidoreductase (A-specific) (EC 1.3.1.9), encoded by U7S_RS12425.
- 12-methyl-tridecanoyl-ACP + H+ + Malonyl-[acyl-carrier protein] => 14-methyl-3-oxo-pentadecanoyl-ACP + acyl carrier protein + CO2 in the cytosol. 12-methyl-tridecanoyl-ACPmalonyl-[acyl-carrier-protein] C-acyltransferase (decarboxylating) (EC 2.3.1.41), encoded by U7S_RS12290 and U7S_RS12295.
- 14-methyl-3-oxo-pentadecanoyl-ACP + H+ + NADPH <=> 14-methyl-3-hydroxy-pentadecanoyl-ACP + NADP+ in the cytosol. 14-methyl-3-oxo-pentadecanoyl-ACPNADP+ oxidoreductase (EC 1.1.1.100), encoded by U7S_RS13795.
- 14-methyl-trans-pentadec-2-enoyl-ACP + H+ + NADH => 14-methyl-pentadecanoyl-ACP + NAD+ in the cytosol. 14-methyl-trans-pentadec-2-enoyl-ACPNAD+ oxidoreductase (A-specific) (EC 1.3.1.9), encoded by U7S_RS12425.
- 4-methyl-trans-pent-2-enoyl-ACP + H+ + NADH => 4-methyl-pentanoyl-ACP + NAD+ in the cytosol. 4-methyl-trans-pent-2-enoyl-ACPNAD+ oxidoreductase (A-specific) (EC 1.3.1.9), encoded by U7S_RS12425.
- 4-methyl-pentanoyl-ACP + H+ + Malonyl-[acyl-carrier protein] => 6-methyl-3-oxo-heptanoyl-ACP + acyl carrier protein + CO2 in the cytosol. 4-methyl-pentanoyl-ACPmalonyl-[acyl-carrier-protein] C-acyltransferase (decarboxylating) (EC 2.3.1.41), encoded by U7S_RS12295 and U7S_RS12290.
- 6-methyl-3-oxo-heptanoyl-ACP + H+ + NADPH <=> 6-methyl-3-hydroxy-heptanoyl-ACP + NADP+ in the cytosol. 6-methyl-3-oxo-heptanoyl-ACPNADP+ oxidoreductase (EC 1.1.1.100), encoded by U7S_RS13795.
- 6-methyl-trans-hept-2-enoyl-ACP + H+ + NADH => 6-methyl-heptanoyl-ACP + NAD+ in the cytosol. 6-methyl-trans-hept-2-enoyl-ACPNAD+ oxidoreductase (A-specific) (EC 1.3.1.9), encoded by U7S_RS12425.
- 6-methyl-heptanoyl-ACP + H+ + Malonyl-[acyl-carrier protein] => 8-methyl-3-oxo-nonanoyl-ACP + acyl carrier protein + CO2 in the cytosol. 6-methyl-heptanoyl-ACPmalonyl-[acyl-carrier-protein] C-acyltransferase (decarboxylating) (EC 2.3.1.41), encoded by U7S_RS12295 and U7S_RS12290.
- 8-methyl-3-oxo-nonanoyl-ACP + H+ + NADPH <=> 8-methyl-3-hydroxy-nonanoyl-ACP + NADP+ in the cytosol. 8-methyl-3-oxo-nonanoyl-ACPNADP+ oxidoreductase (EC 1.1.1.100), encoded by U7S_RS13795.
- 8-methyl-trans-non-2-enoyl-ACP + H+ + NADH => 8-methyl-nonanoyl-ACP + NAD+ in the cytosol. 8-methyl-trans-non-2-enoyl-ACPNAD+ oxidoreductase (A-specific) (EC 1.3.1.9), encoded by U7S_RS12425.
- 8-methyl-nonanoyl-ACP + H+ + Malonyl-[acyl-carrier protein] => 10-methyl-3-oxo-undecanoyl-ACP + acyl carrier protein + CO2 in the cytosol. 8-methyl-nonanoyl-ACPmalonyl-[acyl-carrier-protein] C-acyltransferase (decarboxylating) (EC 2.3.1.41), encoded by U7S_RS12290 and U7S_RS12295.
- 10-methyl-3-oxo-undecanoyl-ACP + H+ + NADPH <=> 10-methyl-3-hydroxy-undecanoyl-ACP + NADP+ in the cytosol. 10-methyl-3-oxo-undecanoyl-ACPNADP+ oxidoreductase (EC 1.1.1.100), encoded by U7S_RS13795.
- 2-methylcrotonoyl-CoA(4-) + H2O <=> (2S,3S)-3-hydroxy-2-methylbutanoyl-CoA(4-) in the cytosol. 2-Methylprop-2-enoyl-CoA (2-Methylbut-2-enoyl-CoA) (EC 4.2.1.17), encoded by U7S_RS08710.
- (2S,3S)-3-hydroxy-2-methylbutanoyl-CoA(4-) + NAD+ <=> 2-methylacetoacetyl-CoA(4-) + H+ + NADH in the cytosol. 3-hydroxyacyl-CoA dehydrogenase (2-Methylacetoacetyl-CoA) (EC 1.1.1.35), encoded by U7S_RS08710 and (U7S_RS08710 or U7S_RS05775).
- ATP + CoA + tetradecanoate (n-C14:0) => AMP + Diphosphate + Tetradecanoyl-CoA (n-C14:0CoA) in the cytosol. Fatty-Acid- Coenzyme A Ligase (Tetradecanoate) (EC 6.2.1.3), encoded by U7S_RS10315 or U7S_RS08445 or U7S_RS08720.
- ATP + CoA + Hexadecanoate (n-C16:0) => AMP + Palmitoyl-CoA (n-C16:0CoA) + Diphosphate in the cytosol. C160 Fatty Acid Activation (EC 6.2.1.3), encoded by U7S_RS10315 or U7S_RS08445 or U7S_RS08720.
- ATP + CoA + Hexadecenoate (n-C16:1) <=> AMP + Hexadecenoyl-CoA (n-C16:1CoA) + Diphosphate in the cytosol. Fatty-Acid- Coenzyme A Ligase (Hexadecenoate), encoded by U7S_RS08720 or U7S_RS10315 or U7S_RS08445.
- ATP + CoA + octadecanoate (n-C18:0) => AMP + Diphosphate + Stearoyl-CoA (n-C18:0CoA) in the cytosol. C180 Fatty Acid Activation (EC 6.2.1.3), encoded by U7S_RS08445 or U7S_RS10315 or U7S_RS08720.
- ATP + CoA + octadecenoate (n-C18:1) => AMP + Octadecenoyl-CoA (n-C18:1CoA) + Diphosphate in the cytosol. C181 Fatty Acid Activation (EC 6.2.1.3), encoded by U7S_RS08445 or U7S_RS10315 or U7S_RS08720.
- ATP + CoA + Fatty acid (Anteiso-C15:0) <=> fa4coa,Anteiso-C15:0 CoA Anteisopentadecanoyl-CoA + AMP + Diphosphate in the cytosol. fatty-acid--CoA ligase (ANTEISO15) (EC 6.2.1.3), encoded by U7S_RS08720 or U7S_RS10315 or U7S_RS08445.
- ATP + CoA + Fatty acid (Anteiso-C17:0) <=> fa12coa,Anteiso-C17:0 CoA Anteisoheptadecanoyl-CoA + AMP + Diphosphate in the cytosol. fatty-acid--CoA ligase (ANTEISO17) (EC 6.2.1.3), encoded by U7S_RS08720 or U7S_RS10315 or U7S_RS08445.
- ATP + CoA + Fatty acid (Iso-C14:0) <=> AMP + fa1coa,Iso-C14:0 CoA Isotetradecanoyl-CoA + Diphosphate in the cytosol. fatty-acid--CoA ligase (ISO14) (EC 6.2.1.3), encoded by U7S_RS10315 or U7S_RS08445 or U7S_RS08720.
- ATP + CoA + Fatty acid (Iso-C15:0) <=> AMP + fa3coa,Iso-C15:0 CoA Isopentadecanoyl-CoA + Diphosphate in the cytosol. fatty-acid--CoA ligase (ISO15) (EC 6.2.1.3), encoded by U7S_RS08445 or U7S_RS10315 or U7S_RS08720.
- ATP + CoA + Fatty acid (iso-C16:0) <=> AMP + fa6coa,Iso-C16:0 CoA Isohexadecanoyl-CoA + Diphosphate in the cytosol. fatty-acid--CoA ligase (ISO16) (EC 6.2.1.3), encoded by U7S_RS08720 or U7S_RS10315 or U7S_RS08445.
- ATP + CoA + Fatty acid (Iso-C17:0) <=> AMP + fa11coa, Iso-C17:0 CoA Isoheptadecanoyl-CoA + Diphosphate in the cytosol. fatty-acid--CoA ligase (ISO17) (EC 6.2.1.3), encoded by U7S_RS08445 or U7S_RS10315 or U7S_RS08720.
- Acetoacetyl-CoA + H+ + NADH <=> (S)-3-hydroxybutanoyl-CoA(4-) + NAD+ in the cytosol. 3-hydroxyacyl-CoA dehydrogenase (acetoacetyl-CoA) (EC 1.1.1.35), encoded by U7S_RS08710 and (U7S_RS08710 or U7S_RS05775).
- 3-Oxohexanoyl-CoA + H+ + NADH <=> (S)-3-Hydroxyhexanoyl-CoA + NAD+ in the cytosol. 3-hydroxyacyl-CoA dehydrogenase (3-oxohexanoyl-CoA) (EC 1.1.1.35), encoded by (U7S_RS05775 or U7S_RS08710) and U7S_RS08710.
- 3-Oxooctanoyl-CoA + H+ + NADH <=> (S)-3-Hydroxyoctanoyl-CoA + NAD+ in the cytosol. 3-hydroxyacyl-CoA dehydrogenase (3-oxooctanoyl-CoA) (EC 1.1.1.35), encoded by (U7S_RS08710 or U7S_RS05775) and U7S_RS08710.
- 3-Oxodecanoyl-CoA + H+ + NADH <=> (S)-3-Hydroxydecanoyl-CoA + NAD+ in the cytosol. 3-hydroxyacyl-CoA dehydrogenase (3-oxodecanoyl-CoA) (EC 1.1.1.35), encoded by U7S_RS08710 and (U7S_RS05775 or U7S_RS08710).
- 3-Oxododecanoyl-CoA + H+ + NADH <=> (S)-3-Hydroxydodecanoyl-CoA + NAD+ in the cytosol. 3-hydroxyacyl-CoA dehydrogenase (3-oxododecanoyl-CoA) (EC 1.1.1.35), encoded by (U7S_RS05775 or U7S_RS08710) and U7S_RS08710.
- 3-Oxotetradecanoyl-CoA + H+ + NADH <=> (S)-3-Hydroxytetradecanoyl-CoA + NAD+ in the cytosol. 3-hydroxyacyl-CoA dehydrogenase (3-oxotetradecanoyl-CoA) (EC 1.1.1.35), encoded by U7S_RS08710 and (U7S_RS05775 or U7S_RS08710).
- 3-oxopalmitoyl-CoA(4-) + H+ + NADH <=> (S)-3-Hydroxyhexadecanoyl-CoA + NAD+ in the cytosol. 3-hydroxyacyl-CoA dehydrogenase (3-oxohexadecanoyl-CoA) (EC 1.1.1.35), encoded by (U7S_RS08710 or U7S_RS05775) and U7S_RS08710.
- (3S)-3-Hydroxyadipyl-CoA + NAD+ => H+ + NADH + 3-Oxoadipyl-CoA in the cytosol. 3-hydroxyadipyl-CoA dehydrogenase (NADH) (EC 1.1.1.35), encoded by (U7S_RS08710 or U7S_RS05775) and U7S_RS08710.
- Acetyl-ACP + H+ + Malonyl-[acyl-carrier protein] => acyl carrier protein + Acetoacetyl-ACP + CO2 in the cytosol. beta-ketoacyl-ACP synthase (EC 2.3.1.41), encoded by U7S_RS12295 and U7S_RS12290.
- Acetoacetyl-ACP + H+ + NADPH <=> (3R)-3-Hydroxyacyl-[acyl-carrier protein] + NADP+ in the cytosol. 3-oxoacyl-[acyl-carrier-protein] reductase (n-C4:0) (EC 1.1.1.100), encoded by U7S_RS13795.
- (3R)-3-Hydroxyacyl-[acyl-carrier protein] => But-2-enoyl-[acyl-carrier protein] + H2O in the cytosol. 3-hydroxyacyl-[acyl-carrier-protein] dehydratase (n-C4:0) (EC 4.2.1.59), no gene assigned.
- But-2-enoyl-[acyl-carrier protein] + H+ + NADH => Butyryl-ACP (n-C4:0ACP) + NAD+ in the cytosol. enoyl-[acyl-carrier-protein] reductase (NADH) (n-C4:0) (EC 1.3.1.9), encoded by U7S_RS12425.
- Butyryl-ACP (n-C4:0ACP) + H+ + Malonyl-[acyl-carrier protein] => 3-Oxohexanoyl-[acyl-carrier protein] + acyl carrier protein + CO2 in the cytosol. 3-oxoacyl-[acyl-carrier-protein] synthase (n-C6:0) (EC 2.3.1.41), encoded by U7S_RS12290 and U7S_RS12295.
- 3-Oxohexanoyl-[acyl-carrier protein] + H+ + NADPH <=> (R)-3-Hydroxyhexanoyl-[acyl-carrier protein] + NADP+ in the cytosol. 3-oxoacyl-[acyl-carrier-protein] reductase (n-C6:0) (EC 1.1.1.100), encoded by U7S_RS13795.
- (R)-3-Hydroxyhexanoyl-[acyl-carrier protein] => H2O + trans-Hex-2-enoyl-[acyl-carrier protein] in the cytosol. 3-hydroxyacyl-[acyl-carrier-protein] dehydratase (n-C6:0) (EC 4.2.1.59), no gene assigned.
- H+ + NADH + trans-Hex-2-enoyl-[acyl-carrier protein] => Hexanoyl-ACP (n-C6:0ACP) + NAD+ in the cytosol. enoyl-[acyl-carrier-protein] reductase (NADH) (n-C6:0) (EC 1.3.1.9), encoded by U7S_RS12425.
- H+ + Hexanoyl-ACP (n-C6:0ACP) + Malonyl-[acyl-carrier protein] => 3-Oxooctanoyl-[acyl-carrier protein] + acyl carrier protein + CO2 in the cytosol. 3-oxoacyl-[acyl-carrier-protein] synthase (n-C8:0) (EC 2.3.1.41), encoded by U7S_RS12290 and U7S_RS12295.
- 3-Oxooctanoyl-[acyl-carrier protein] + H+ + NADPH <=> (R)-3-Hydroxyoctanoyl-[acyl-carrier protein] + NADP+ in the cytosol. 3-oxoacyl-[acyl-carrier-protein] reductase (n-C8:0) (EC 1.1.1.100), encoded by U7S_RS13795.
- (R)-3-Hydroxyoctanoyl-[acyl-carrier protein] => H2O + trans-Oct-2-enoyl-[acyl-carrier protein] in the cytosol. 3-hydroxyacyl-[acyl-carrier-protein] dehydratase (n-C8:0) (EC 4.2.1.59), no gene assigned.
- H+ + NADH + trans-Oct-2-enoyl-[acyl-carrier protein] => NAD+ + Octanoyl-ACP (n-C8:0ACP) in the cytosol. enoyl-[acyl-carrier-protein] reductase (NADH) (n-C8:0) (EC 1.3.1.9), encoded by U7S_RS12425.
- H+ + Malonyl-[acyl-carrier protein] + Octanoyl-ACP (n-C8:0ACP) => 3-Oxodecanoyl-[acyl-carrier protein] + acyl carrier protein + CO2 in the cytosol. 3-oxoacyl-[acyl-carrier-protein] synthase (n-C10:0) (EC 2.3.1.41), encoded by U7S_RS12290 and U7S_RS12295.
- 3-Oxodecanoyl-[acyl-carrier protein] + H+ + NADPH <=> (R)-3-Hydroxydecanoyl-[acyl-carrier protein] + NADP+ in the cytosol. 3-oxoacyl-[acyl-carrier-protein] reductase (n-C10:0) (EC 1.1.1.100), encoded by U7S_RS13795.
- (R)-3-Hydroxydecanoyl-[acyl-carrier protein] => H2O + trans-Dec-2-enoyl-[acyl-carrier protein] in the cytosol. 3-hydroxyacyl-[acyl-carrier-protein] dehydratase (n-C10:0) (EC 4.2.1.59), no gene assigned.
- H+ + NADH + trans-Dec-2-enoyl-[acyl-carrier protein] => Decanoyl-ACP (n-C10:0ACP) + NAD+ in the cytosol. enoyl-[acyl-carrier-protein] reductase (NADH) (n-C10:0) (EC 1.3.1.9), encoded by U7S_RS12425.
- Decanoyl-ACP (n-C10:0ACP) + H+ + Malonyl-[acyl-carrier protein] => 3-Oxododecanoyl-[acyl-carrier protein] + acyl carrier protein + CO2 in the cytosol. 3-oxoacyl-[acyl-carrier-protein] synthase (n-C12:0) (EC 2.3.1.41), encoded by U7S_RS12295 and U7S_RS12290.
- 3-Oxododecanoyl-[acyl-carrier protein] + H+ + NADPH <=> (R)-3-Hydroxydodecanoyl-[acyl-carrier protein] + NADP+ in the cytosol. 3-oxoacyl-[acyl-carrier-protein] reductase (n-C12:0) (EC 1.1.1.100), encoded by U7S_RS13795.
- (R)-3-Hydroxydodecanoyl-[acyl-carrier protein] => H2O + trans-Dodec-2-enoyl-[acyl-carrier protein] in the cytosol. 3-hydroxyacyl-[acyl-carrier-protein] dehydratase (n-C12:0) (EC 4.2.1.59), no gene assigned.
- H+ + NADH + trans-Dodec-2-enoyl-[acyl-carrier protein] => Dodecanoyl-ACP (n-C12:0ACP) + NAD+ in the cytosol. enoyl-[acyl-carrier-protein] reductase (NADH) (n-C12:0) (EC 1.3.1.9), encoded by U7S_RS12425.
- Dodecanoyl-ACP (n-C12:0ACP) + H+ + Malonyl-[acyl-carrier protein] => 3-Oxotetradecanoyl-[acyl-carrier protein] + acyl carrier protein + CO2 in the cytosol. 3-oxoacyl-[acyl-carrier-protein] synthase (n-C14:0) (EC 2.3.1.41), encoded by U7S_RS12295 and U7S_RS12290.
- 3-Oxotetradecanoyl-[acyl-carrier protein] + H+ + NADPH <=> (R)-3-Hydroxytetradecanoyl-[acyl-carrier protein] + NADP+ in the cytosol. 3-oxoacyl-[acyl-carrier-protein] reductase (n-C14:0) (EC 1.1.1.100), encoded by U7S_RS13795.
- (R)-3-Hydroxytetradecanoyl-[acyl-carrier protein] => H2O + trans-Tetradec-2-enoyl-[acyl-carrier protein] in the cytosol. 3-hydroxyacyl-[acyl-carrier-protein] dehydratase (n-C14:0) (EC 4.2.1.59), no gene assigned.
- H+ + NADH + trans-Tetradec-2-enoyl-[acyl-carrier protein] => Myristoyl-ACP (n-C14:0ACP) + NAD+ in the cytosol. enoyl-[acyl-carrier-protein] reductase (NADH) (n-C14:0) (EC 1.3.1.9), encoded by U7S_RS12425.
- H+ + Malonyl-[acyl-carrier protein] + Myristoyl-ACP (n-C14:0ACP) => 3-Oxohexadecanoyl-[acyl-carrier protein] + acyl carrier protein + CO2 in the cytosol. 3-oxoacyl-[acyl-carrier-protein] synthase (n-C16:0) (EC 2.3.1.41), encoded by U7S_RS12290 and U7S_RS12295.
- 3-Oxohexadecanoyl-[acyl-carrier protein] + H+ + NADPH <=> R-3-hydroxypalmitoyl-[acyl-carrier protein] + NADP+ in the cytosol. 3-oxoacyl-[acyl-carrier-protein] reductase (n-C16:0) (EC 1.1.1.100), encoded by U7S_RS13795.
- R-3-hydroxypalmitoyl-[acyl-carrier protein] => H2O + trans-Hexadec-2-enoyl-[acyl-carrier protein] in the cytosol. 3-hydroxyacyl-[acyl-carrier-protein] dehydratase (n-C16:0) (EC 4.2.1.59), no gene assigned.
- H+ + NADH + trans-Hexadec-2-enoyl-[acyl-carrier protein] => NAD+ + Palmitoyl-ACP (n-C16:0ACP) in the cytosol. enoyl-[acyl-carrier-protein] reductase (NADH) (n-C16:0) (EC 1.3.1.9), encoded by U7S_RS12425.
- H+ + Malonyl-[acyl-carrier protein] + Palmitoyl-ACP (n-C16:0ACP) => 3-Oxooctadecanoyl-[acyl-carrier protein] + acyl carrier protein + CO2 in the cytosol. 3-oxoacyl-[acyl-carrier-protein] synthase (n-C18:0) (EC 2.3.1.41), encoded by U7S_RS12290 and U7S_RS12295.
- 3-Oxooctadecanoyl-[acyl-carrier protein] + H+ + NADPH <=> (R)-3-Hydroxyoctadecanoyl-[acyl-carrier protein] + NADP+ in the cytosol. 3-oxoacyl-[acyl-carrier-protein] reductase (n-C18:0) (EC 1.1.1.100), encoded by U7S_RS13795.
- (R)-3-Hydroxyoctadecanoyl-[acyl-carrier protein] => H2O + trans-octadec-2-enoyl-[acyl-carrier protein] in the cytosol. 3-hydroxyacyl-[acyl-carrier-protein] dehydratase (n-C18:0) (EC 4.2.1.59), no gene assigned.
- H+ + NADH + trans-octadec-2-enoyl-[acyl-carrier protein] => NAD+ + Octadecanoyl-ACP (n-C18:0ACP) in the cytosol. enoyl-[acyl-carrier-protein] reductase (NADH) (n-C18:0) (EC 1.3.1.9), encoded by U7S_RS12425.

Genes: U7S_RS13795, U7S_RS12290, U7S_RS12295, U7S_RS08425, U7S_RS05470, U7S_RS12425, U7S_RS08710, U7S_RS10315, U7S_RS08445, U7S_RS08720, U7S_RS05775

Subsystem: Fatty acid synthesis